2-aminoethylphosphonate degradation I in an organism that the file does not name
Subsystem of halo_metacycmodel_50 (Halo-GEM), a genome-scale metabolic model of an organism that the file does not name. It holds 3 reactions and 3 genes.

- (2-aminoethyl)phosphonate + pyruvate <-> phosphonoacetaldehyde + L-alanine in the system. 2-aminoethylphosphonate aminotransferase (EC 2.6.1.37), encoded by g1519.
- phosphonoacetaldehyde + H2O <-> acetaldehyde + H+ + phosphate in the system. phosphonoacetaldehyde hydrolase (EC 3.11.1.1), encoded by g1518.
- acetaldehyde + coenzyme A + NAD+ <-> acetyl-CoA + NADH + H+ in the system. acetaldehyde dehydrogenase (acylating);acetaldehyde dehydrogenase (acetylating);acylating aldehyde dehydrogenase (EC 1.2.1.10), encoded by g2371.

Genes: g2371, g1519, g1518